One subsystem of Path2Models BMID000000141504, a genome-scale metabolic model of Francisella tularensis subsp. holarctica (strain OSU18): 13 reactions and 10 genes.
The model assigns no subsystems; reactions are grouped by the KEGG pathway of their KEGG reaction, so a group may be only a fragment of its pathway. Arrows are two-way because the pipeline did not curate directions.

1. S-adenosylmethioninamine:spermidine 3-aminopropyltransferase, EC 2.5.1.16, 2.5.1.22
   H(+) + 5'-S-methyl-5'-thioadenosine + spermine(4+) <-> spermidine(3+) + S-adenosylmethioninaminium  (intracellular)
   Genes: FTH_0498
   KEGG R02869

2. S-adenosylmethioninamine:putrescine 3-aminopropyltransferase, EC 2.5.1.16
   H(+) + spermidine(3+) + 5'-S-methyl-5'-thioadenosine <-> putrescine + S-adenosylmethioninaminium  (intracellular)
   Genes: FTH_0498
   KEGG R01920

3. S-adenosylmethioninamine:cadaverine 3-aminopropyltransferase, EC 2.5.1.16
   H(+) + 5'-S-methyl-5'-thioadenosine + aminopropylcadaverine <-> S-adenosylmethioninaminium + cadaverine  (intracellular)
   Genes: FTH_0498
   KEGG R08359

4. (5-Glutamyl)-peptide:amino-acid 5-glutamyltransferase, EC 2.3.2.2
   H2O + R-S-Glutathione <-> H(+) + R-S-Cysteinylglycine + L-glutamate  (intracellular)
   Genes: FTH_0767
   KEGG R03916

5. R04951, EC 3.4.11.1, 3.4.11.2, 3.4.11.23, 3.4.13.-
   H2O + R-S-Cysteinylglycine <-> S-alkyl-L-cysteine + glycine  (intracellular)
   Genes: FTH_1873 or FTH_1081 or FTH_1433
   KEGG R04951

6. gamma-L-glutamyl-L-cysteine:glycine ligase (ADP-forming), EC 6.3.2.3
   H(+) + glutathione + ADP + phosphate <-> glycine + ATP + L-gamma-glutamyl-L-cysteinate(1-)  (intracellular)
   Genes: FTH_1256
   KEGG R00497

7. L-glutamate:L-cysteine gamma-ligase (ADP-forming), EC 6.3.2.2
   H(+) + L-gamma-glutamyl-L-cysteinate(1-) + ADP + phosphate <-> ATP + L-cysteine zwitterion + L-glutamate  (intracellular)
   Genes: FTH_1276
   KEGG R00894

8. L-cysteinylglycine dipeptidase, EC 3.4.11.1, 3.4.11.2, 3.4.11.23, 3.4.13.-, 3.4.13.18, 3.4.13.3
   H2O + L-cysteinylglycine <-> glycine + L-cysteine zwitterion  (intracellular)
   Genes: FTH_1873 or FTH_1081 or FTH_1433
   KEGG R00899

9. glutathione gamma-glutamylaminopeptidase, EC 2.3.2.2, 3.4.11.4, 3.4.19.13
   H2O + glutathione <-> L-cysteinylglycine + L-glutamate  (intracellular)
   Genes: FTH_0767
   KEGG R00494

10. glutathione:L-amino-acid 5-glutamyltransferase, EC 2.3.2.2
   H(+) + an L-amino acid + glutathione <-> 5-L-glutamyl amino acid + L-cysteinylglycine  (intracellular)
   Genes: FTH_0767
   KEGG R01262

11. Isocitrate:NADP+ oxidoreductase (decarboxylating), EC 1.1.1.42
   CO(2) + 2-oxoglutarate + NADPH <-> NADP(+) + isocitrate(3-)  (intracellular)
   Genes: FTH_0588
   KEGG R00267

12. glutathione:NADP+ oxidoreductase, EC 1.6.4.2, 1.8.1.7
   H(+) + glutathione disulfide(2-) + NADPH <-> NADP(+) + 2 glutathione  (intracellular)
   Genes: FTH_1225
   KEGG R00115

13. glutathione:hydrogen-peroxide oxidoreductase, EC 1.11.1.9
   hydrogen peroxide + 2 glutathione <-> glutathione disulfide(2-) + 2 H2O  (intracellular)
   Genes: FTH_1345
   KEGG R00274

Subsystem: Glutathione metabolism